Bacteroides sp. 20_3 (Tharos-ux/miscoto_tp): Purine catabolism
Organism: Parabacteroides sp. 20_3
13 reactions and 9 genes.

reaction | equation | compartment | EC | gene rule | PMID
5aizc decarboxylase | H+ + 5-amino-1-(5-phospho-D-ribosyl)imidazole-4-carboxylate → CO2 + 5-amino-1-(5-phospho-D-ribosyl)imidazole | cytosol | 4.1.1.21 | 0000000.0.peg.4808 | -
adenosine hydrolase | H2O + Adenosine → Adenine + D-ribose | cytosol | 3.2.2.8 | 0000000.0.peg.1642 | -
purine-nucleoside phosphorylase (Deoxyadenosine) | phosphate + 2-deoxyadenosine ⇌ Adenine + 2-Deoxy-D-ribose 1-phosphate | cytosol | 3.4.2.1 | 0000000.0.peg.2671 or 0000000.0.peg.3992 | -
purine-nucleoside phosphorylase (Deoxyguanosine) | phosphate + Deoxyguanosine ⇌ 2-Deoxy-D-ribose 1-phosphate + Guanine | cytosol | 3.4.2.1 | 0000000.0.peg.2671 or 0000000.0.peg.3992 | -
purine-nucleoside phosphorylase (Deoxyinosine) | phosphate + Deoxyinosine ⇌ Hypoxanthine + 2-Deoxy-D-ribose 1-phosphate | cytosol | 3.4.2.1 | 0000000.0.peg.2671 or 0000000.0.peg.3992 | -
purine-nucleoside phosphorylase (Inosine) | phosphate + Inosine ⇌ Hypoxanthine + alpha-D-Ribose 1-phosphate | cytosol | 3.4.2.1 | 0000000.0.peg.2671 or 0000000.0.peg.3992 | -
purine-nucleoside phosphorylase (Guanosine) | phosphate + Guanosine ⇌ Guanine + alpha-D-Ribose 1-phosphate | cytosol | 3.4.2.1 | 0000000.0.peg.2671 or 0000000.0.peg.3992 | -
guanine deaminase | H+ + H2O + Guanine → Ammonium + Xanthine | cytosol | 3.5.4.3 | 0000000.0.peg.2631 | -
xanthine phosphoribosyltransferase | 5-Phospho-alpha-D-ribose 1-diphosphate + Xanthine → Diphosphate + Xanthosine 5'-phosphate | cytosol | 2.4.2.22, 2.4.2.8 | 0000000.0.peg.1844 or 0000000.0.peg.2188 | -
R06605 (unclear reaction, KEGG) | H+ + 5-Hydroxy-2-oxo-4-ureido-2,5-dihydro-1H-imidazole-5-carboxylate → CO2 + (R)-Allantoin | cytosol | - | - | -
2-oxo-4-hydroxy-4-carboxy-5-ureidoimidazoline decarboxylase | H+ + 5-Hydroxy-2-oxo-4-ureido-2,5-dihydro-1H-imidazole-5-carboxylate → CO2 + Allantoin | cytosol | 4.1.1.97 | - | -
RE3352 | H2O + 5-Hydroxyisourate ⇌ CO2 + Allantoin | cytosol | 1.1.1.184 | - | -
5'-nucleotidase (IMP) | H2O + IMP → phosphate + Inosine | cytosol | 3.1.3.5 | 0000000.0.peg.1731 or 0000000.0.peg.2259 | -

Genes: 0000000.0.peg.4808, 0000000.0.peg.1642, 0000000.0.peg.2631, 0000000.0.peg.1731, 0000000.0.peg.2259, 0000000.0.peg.2671, 0000000.0.peg.3992, 0000000.0.peg.1844, 0000000.0.peg.2188